A KEGG organism pathway
Organism: Affinundibacterium cyanobacteriorum (Prokaryotes > Bacteria > Betaproteobacteria > Affinundibacterium)
The steps and any description are KEGG's general ones. This genome's genes are matched to them by orthology.
Only part of this genome's gene assignments is listed here.

## Reaction sequence 1
(1) L-Aspartate => 4-Phospho-L-aspartate. ATP + L-Aspartate <=> ADP + 4-Phospho-L-aspartate (R00480, EC 2.7.2.4). Catalysed by aspartate kinase: RF679_00685, RF679_08260.
(2) 4-Phospho-L-aspartate => L-Aspartate 4-semialdehyde. L-Aspartate 4-semialdehyde + Orthophosphate + NADP+ <=> 4-Phospho-L-aspartate + NADPH + H+ (R02291, EC 1.2.1.11). Catalysed by aspartate-semialdehyde dehydrogenase: asd (RF679_10730).
(3) L-Aspartate 4-semialdehyde => (2S,4S)-4-Hydroxy-2,3,4,5-tetrahydrodipicolinate. L-Aspartate 4-semialdehyde + Pyruvate <=> (2S,4S)-4-Hydroxy-2,3,4,5-tetrahydrodipicolinate + H2O (R10147, EC 4.3.3.7). Catalysed by 4-hydroxy-tetrahydrodipicolinate synthase: dapA (RF679_10110).
(4) (2S,4S)-4-Hydroxy-2,3,4,5-tetrahydrodipicolinate => 2,3,4,5-Tetrahydrodipicolinate. 2,3,4,5-Tetrahydrodipicolinate + NAD+ + H2O <=> (2S,4S)-4-Hydroxy-2,3,4,5-tetrahydrodipicolinate + NADH + H+ (R04198, EC 1.17.1.8). Catalysed by 4-hydroxy-tetrahydrodipicolinate reductase: dapB (RF679_12300). Alternatively: 2,3,4,5-Tetrahydrodipicolinate + NADP+ + H2O <=> (2S,4S)-4-Hydroxy-2,3,4,5-tetrahydrodipicolinate + NADPH + H+ (R04199, EC 1.17.1.8). Catalysed by 4-hydroxy-tetrahydrodipicolinate reductase: dapB.
(5) 2,3,4,5-Tetrahydrodipicolinate => N-Succinyl-2-L-amino-6-oxoheptanedioate. Succinyl-CoA + 2,3,4,5-Tetrahydrodipicolinate + H2O <=> CoA + N-Succinyl-2-L-amino-6-oxoheptanedioate (R04365, EC 2.3.1.117). Catalysed by 2,3,4,5-tetrahydropyridine-2,6-dicarboxylate N-succinyltransferase: dapD (RF679_09125).
(6) N-Succinyl-2-L-amino-6-oxoheptanedioate => N-Succinyl-LL-2,6-diaminoheptanedioate. N-Succinyl-LL-2,6-diaminoheptanedioate + 2-Oxoglutarate <=> N-Succinyl-2-L-amino-6-oxoheptanedioate + L-Glutamate (R04475, EC 2.6.1.17). Catalysed by acetylornithine/N-succinyldiaminopimelate aminotransferase: RF679_08850; N-succinyldiaminopimelate aminotransferase: dapC (RF679_09130).
(7) N-Succinyl-LL-2,6-diaminoheptanedioate => LL-2,6-Diaminoheptanedioate. N-Succinyl-LL-2,6-diaminoheptanedioate + H2O <=> Succinate + LL-2,6-Diaminoheptanedioate (R02734, EC 3.5.1.18). Catalysed by succinyl-diaminopimelate desuccinylase: dapE (RF679_09110).
(8) LL-2,6-Diaminoheptanedioate <=> meso-2,6-Diaminoheptanedioate (R02735, EC 5.1.1.7). Catalysed by diaminopimelate epimerase: dapF (RF679_01515).
(9) meso-2,6-Diaminoheptanedioate => L-Lysine. meso-2,6-Diaminoheptanedioate <=> L-Lysine + CO2 (R00451, EC 4.1.1.20). Catalysed by diaminopimelate decarboxylase: lysA (RF679_03680).

## Reaction sequence 2 (genes listed for only part of it)
(1) Pyruvate => (S)-2-Acetolactate. (S)-2-Acetolactate + CO2 <=> 2 Pyruvate (R00226, EC 2.2.1.6). Catalysed by acetolactate synthase I/II/III large subunit: RF679_15210; acetolactate synthase I/III small subunit: ilvN (RF679_10310).
(2) (S)-2-Acetolactate <=> 3-Hydroxy-3-methyl-2-oxobutanoic acid (R05071, EC 1.1.1.86). Catalysed by ketol-acid reductoisomerase: ilvC (RF679_10305).
(3) 3-Hydroxy-3-methyl-2-oxobutanoic acid => (R)-2,3-Dihydroxy-3-methylbutanoate. (R)-2,3-Dihydroxy-3-methylbutanoate + NADP+ <=> 3-Hydroxy-3-methyl-2-oxobutanoic acid + NADPH + H+ (R04440, EC 1.1.1.86). Catalysed by ketol-acid reductoisomerase: ilvC.
Alternative to steps 2-3: (S)-2-Acetolactate => (R)-2,3-Dihydroxy-3-methylbutanoate. (R)-2,3-Dihydroxy-3-methylbutanoate + NADP+ <=> (S)-2-Acetolactate + NADPH + H+ (R04439, EC 1.1.1.86). Catalysed by ketol-acid reductoisomerase: ilvC.
(4) (R)-2,3-Dihydroxy-3-methylbutanoate => 3-Methyl-2-oxobutanoic acid. (R)-2,3-Dihydroxy-3-methylbutanoate <=> 3-Methyl-2-oxobutanoic acid + H2O (R04441, EC 4.2.1.9). Catalysed by dihydroxy-acid dehydratase: ilvD (RF679_04695).
(5) 3-Methyl-2-oxobutanoic acid <=> L-Valine. Reaction R01214.
(6) New starting compound: 2-Oxobutanoate => (S)-2-Aceto-2-hydroxybutanoate. Pyruvate + 2-Oxobutanoate <=> (S)-2-Aceto-2-hydroxybutanoate + CO2 (R08648, EC 2.2.1.6). Catalysed by acetolactate synthase I/II/III large subunit: RF679_15210; acetolactate synthase I/III small subunit: ilvN.
(7) (S)-2-Aceto-2-hydroxybutanoate <=> (R)-3-Hydroxy-3-methyl-2-oxopentanoate (R05069, EC 1.1.1.86). Catalysed by ketol-acid reductoisomerase: ilvC.
(8) (R)-3-Hydroxy-3-methyl-2-oxopentanoate => (R)-2,3-Dihydroxy-3-methylpentanoate. (R)-2,3-Dihydroxy-3-methylpentanoate + NADP+ <=> (R)-3-Hydroxy-3-methyl-2-oxopentanoate + NADPH + H+ (R05068, EC 1.1.1.86). Catalysed by ketol-acid reductoisomerase: ilvC.
(9) (R)-2,3-Dihydroxy-3-methylpentanoate => (S)-3-Methyl-2-oxopentanoic acid. (R)-2,3-Dihydroxy-3-methylpentanoate <=> (S)-3-Methyl-2-oxopentanoic acid + H2O (R05070, EC 4.2.1.9). Catalysed by dihydroxy-acid dehydratase: ilvD.
(10) (S)-3-Methyl-2-oxopentanoic acid <=> L-Isoleucine. Reaction R02199.

## Reaction sequence 3 (genes listed for only part of it)
(1) 5-Phospho-alpha-D-ribose 1-diphosphate => 1-(5-Phospho-D-ribosyl)-ATP. 1-(5-Phospho-D-ribosyl)-ATP + Diphosphate <=> ATP + 5-Phospho-alpha-D-ribose 1-diphosphate (R01071, EC 2.4.2.17). Catalysed by ATP phosphoribosyltransferase: hisG (RF679_16710).
(2) 1-(5-Phospho-D-ribosyl)-ATP => Phosphoribosyl-AMP. Reaction R04035.
(3) Phosphoribosyl-AMP => 5-(5-Phospho-D-ribosylaminoformimino)-1-(5-phosphoribosyl)-imidazole-4-carboxamide. Phosphoribosyl-AMP + H2O <=> 5-(5-Phospho-D-ribosylaminoformimino)-1-(5-phosphoribosyl)-imidazole-4-carboxamide (R04037, EC 3.5.4.19). Catalysed by phosphoribosyl-AMP cyclohydrolase: hisI (RF679_16670).
(4) 5-(5-Phospho-D-ribosylaminoformimino)-1-(5-phosphoribosyl)-imidazole-4-carboxamide <=> N-(5'-Phospho-D-1'-ribulosylformimino)-5-amino-1-(5''-phospho-D-ribosyl)-4-imidazolecarboxamide (R04640, EC 5.3.1.16). Catalysed by phosphoribosylformimino-5-aminoimidazole carboxamide ribotide isomerase: hisA (RF679_16680).
(5) N-(5'-Phospho-D-1'-ribulosylformimino)-5-amino-1-(5''-phospho-D-ribosyl)-4-imidazolecarboxamide => D-erythro-1-(Imidazol-4-yl)glycerol 3-phosphate. N-(5'-Phospho-D-1'-ribulosylformimino)-5-amino-1-(5''-phospho-D-ribosyl)-4-imidazolecarboxamide + L-Glutamine <=> D-erythro-1-(Imidazol-4-yl)glycerol 3-phosphate + 1-(5'-Phosphoribosyl)-5-amino-4-imidazolecarboxamide + L-Glutamate (R04558, EC 4.3.2.10). Catalysed by imidazole glycerol-phosphate synthase subunit HisF: hisF (RF679_16675); imidazole glycerol-phosphate synthase subunit HisH: hisH (RF679_16685).
(6) D-erythro-1-(Imidazol-4-yl)glycerol 3-phosphate => 3-(Imidazol-4-yl)-2-oxopropyl phosphate. D-erythro-1-(Imidazol-4-yl)glycerol 3-phosphate <=> 3-(Imidazol-4-yl)-2-oxopropyl phosphate + H2O (R03457, EC 4.2.1.19). Catalysed by imidazoleglycerol-phosphate dehydratase: hisB (RF679_16690).
(7) 3-(Imidazol-4-yl)-2-oxopropyl phosphate => L-Histidinol phosphate. L-Histidinol phosphate + 2-Oxoglutarate <=> 3-(Imidazol-4-yl)-2-oxopropyl phosphate + L-Glutamate (R03243, EC 2.6.1.9). Catalysed by histidinol-phosphate aminotransferase: hisC (RF679_16695).
(8) L-Histidinol phosphate => L-Histidinol. Reaction R03013.
(9) L-Histidinol => L-Histidinal. L-Histidinol + NAD+ <=> L-Histidinal + NADH + H+ (R03012, EC 1.1.1.23). Catalysed by histidinol dehydrogenase: hisD (RF679_16705).
(10) L-Histidinal => L-Histidine. L-Histidinal + H2O + NAD+ <=> L-Histidine + NADH + H+ (R01163, EC 1.1.1.23). Catalysed by histidinol dehydrogenase: hisD.

## Reaction sequence 4
(1) L-Glutamate => N-Acetyl-L-glutamate. Acetyl-CoA + L-Glutamate <=> CoA + N-Acetyl-L-glutamate (R00259, EC 2.3.1.1). Catalysed by glutamate N-acetyltransferase / amino-acid N-acetyltransferase: argJ (RF679_03750); amino-acid N-acetyltransferase: argA (RF679_10920).
(2) N-Acetyl-L-glutamate => N-Acetyl-L-glutamate 5-phosphate. ATP + N-Acetyl-L-glutamate <=> ADP + N-Acetyl-L-glutamate 5-phosphate (R02649, EC 2.7.2.8). Catalysed by acetylglutamate kinase: argB (RF679_02205).
(3) N-Acetyl-L-glutamate 5-phosphate => N-Acetyl-L-glutamate 5-semialdehyde. N-Acetyl-L-glutamate 5-semialdehyde + Orthophosphate + NADP+ <=> N-Acetyl-L-glutamate 5-phosphate + NADPH + H+ (R03443, EC 1.2.1.38). Catalysed by N-acetyl-gamma-glutamyl-phosphate reductase: argC (RF679_14535).
(4) N-Acetyl-L-glutamate 5-semialdehyde => N-Acetylornithine. N-Acetylornithine + 2-Oxoglutarate <=> N-Acetyl-L-glutamate 5-semialdehyde + L-Glutamate (R02283, EC 2.6.1.11). Catalysed by acetylornithine/N-succinyldiaminopimelate aminotransferase: RF679_08850.
(5) N-Acetylornithine => L-Ornithine. N-Acetylornithine + L-Glutamate <=> L-Ornithine + N-Acetyl-L-glutamate (R02282, EC 2.3.1.35). Catalysed by glutamate N-acetyltransferase / amino-acid N-acetyltransferase: argJ.

## Reaction sequence 5 (genes listed for only part of it)
(1) Glycerone phosphate <=> D-Glyceraldehyde 3-phosphate. D-Glyceraldehyde 3-phosphate <=> Glycerone phosphate (R01015, EC 5.3.1.1). Catalysed by triosephosphate isomerase (TIM): tpiA (RF679_07710).
(2) D-Glyceraldehyde 3-phosphate <=> 3-Phospho-D-glyceroyl phosphate. D-Glyceraldehyde 3-phosphate + Orthophosphate + NAD+ <=> 3-Phospho-D-glyceroyl phosphate + NADH + H+ (R01061, EC 1.2.1.12). Catalysed by glyceraldehyde 3-phosphate dehydrogenase (phosphorylating): gap (RF679_07265).
(3) 3-Phospho-D-glyceroyl phosphate <=> 3-Phospho-D-glycerate. Reaction R01512.
(4) 3-Phospho-D-glycerate <=> 2-Phospho-D-glycerate. 2-Phospho-D-glycerate <=> 3-Phospho-D-glycerate (R01518, EC 5.4.2.11). Catalysed by 2,3-bisphosphoglycerate-dependent phosphoglycerate mutase: gpmA (RF679_01600).
(5) 2-Phospho-D-glycerate <=> Phosphoenolpyruvate. 2-Phospho-D-glycerate <=> Phosphoenolpyruvate + H2O (R00658, EC 4.2.1.11). Catalysed by enolase 1/2/3: eno (RF679_11460).
(6) Phosphoenolpyruvate => Pyruvate. ATP + Pyruvate <=> ADP + Phosphoenolpyruvate (R00200, EC 2.7.1.40). Catalysed by pyruvate kinase: pyk (RF679_05125).

## Reaction sequence 6
(1) D-Fructose 6-phosphate + D-Glyceraldehyde 3-phosphate <=> D-Erythrose 4-phosphate + D-Xylulose 5-phosphate (R01067, EC 2.2.1.1). Catalysed by transketolase: RF679_01405.
(2) D-Erythrose 4-phosphate + D-Fructose 6-phosphate <=> Sedoheptulose 7-phosphate + D-Glyceraldehyde 3-phosphate. Sedoheptulose 7-phosphate + D-Glyceraldehyde 3-phosphate <=> D-Erythrose 4-phosphate + D-Fructose 6-phosphate (R08575, EC 2.2.1.2). Catalysed by transaldolase: tal (RF679_13055).
(3) Sedoheptulose 7-phosphate + D-Glyceraldehyde 3-phosphate <=> D-Ribose 5-phosphate + D-Xylulose 5-phosphate (R01641, EC 2.2.1.1). Catalysed by transketolase: RF679_01405.
(4) D-Xylulose 5-phosphate <=> D-Ribulose 5-phosphate. D-Ribulose 5-phosphate <=> D-Xylulose 5-phosphate (R01529, EC 5.1.3.1). Catalysed by ribulose-phosphate 3-epimerase: rpe (RF679_03040).
(5) D-Ribulose 5-phosphate <=> D-Ribose 5-phosphate. D-Ribose 5-phosphate <=> D-Ribulose 5-phosphate (R01056, EC 5.3.1.6). Catalysed by ribose 5-phosphate isomerase A: rpiA (RF679_08250).

## Reaction sequence 7 (genes listed for only part of it)
(1) Chorismate => Anthranilate. Chorismate + Ammonia <=> Anthranilate + Pyruvate + H2O (R00985, EC 4.1.3.27). Catalysed by anthranilate synthase component I: trpE (RF679_03025); anthranilate synthase component II: RF679_03020. Alternatively: Chorismate + L-Glutamine <=> Anthranilate + Pyruvate + L-Glutamate (R00986, EC 4.1.3.27). Catalysed by anthranilate synthase component I: trpE; anthranilate synthase component II: RF679_03020.
(2) Anthranilate => N-(5-Phospho-D-ribosyl)anthranilate. Reaction R01073.
(3) N-(5-Phospho-D-ribosyl)anthranilate => 1-(2-Carboxyphenylamino)-1-deoxy-D-ribulose 5-phosphate. Reaction R03509.
(4) 1-(2-Carboxyphenylamino)-1-deoxy-D-ribulose 5-phosphate => Indoleglycerol phosphate. 1-(2-Carboxyphenylamino)-1-deoxy-D-ribulose 5-phosphate <=> Indoleglycerol phosphate + CO2 + H2O (R03508, EC 4.1.1.48). Catalysed by indole-3-glycerol phosphate synthase: trpC (RF679_03010).
(5) Indoleglycerol phosphate => L-Tryptophan. L-Serine + Indoleglycerol phosphate <=> L-Tryptophan + D-Glyceraldehyde 3-phosphate + H2O (R02722, EC 4.2.1.20). Catalysed by tryptophan synthase alpha chain: trpA (RF679_10175); tryptophan synthase beta chain: trpB (RF679_10180).

## Reaction sequence 8
(1) Chorismate <=> Prephenate (R01715, EC 5.4.99.5). Catalysed by chorismate mutase / prephenate dehydratase: pheA (RF679_12100).
(2) Prephenate => Phenylpyruvate. Prephenate <=> Phenylpyruvate + H2O + CO2 (R01373, EC 4.2.1.51, 4.2.1.91). Catalysed by cyclohexadienyl dehydratase: aroQ (RF679_00510); chorismate mutase / prephenate dehydratase: pheA.
(3) Phenylpyruvate => L-Phenylalanine. L-Phenylalanine + 2-Oxoglutarate <=> Phenylpyruvate + L-Glutamate (R00694, EC 2.6.1.9). Catalysed by histidinol-phosphate aminotransferase: hisC.

## Reaction sequence 9
(1) Oxaloacetate + Acetyl-CoA => Citrate. Citrate + CoA <=> Acetyl-CoA + H2O + Oxaloacetate (R00351, EC 2.3.3.1, 2.3.3.5). Catalysed by citrate synthase: gltA (RF679_09760); 2-methylcitrate synthase: prpC (RF679_05500).
(2) Citrate => Isocitrate. Citrate <=> cis-Aconitate + H2O (R01325, EC 4.2.1.3). Catalysed by aconitate hydratase A / 2-methylisocitrate dehydratase: acnA (RF679_09810). Then: Isocitrate <=> cis-Aconitate + H2O (R01900, EC 4.2.1.3). Catalysed by aconitate hydratase A / 2-methylisocitrate dehydratase: acnA. Alternatively: Citrate <=> Isocitrate (R01324, EC 4.2.1.3). Catalysed by aconitate hydratase A / 2-methylisocitrate dehydratase: acnA.
(3) Isocitrate => 2-Oxoglutarate. Isocitrate + NADP+ <=> Oxalosuccinate + NADPH + H+ (R01899, EC 1.1.1.42). Catalysed by isocitrate dehydrogenase: icd (RF679_05810). Then: Oxalosuccinate <=> 2-Oxoglutarate + CO2 (R00268, EC 1.1.1.42). Catalysed by isocitrate dehydrogenase: icd. Alternatively: Isocitrate + NADP+ <=> 2-Oxoglutarate + CO2 + NADPH + H+ (R00267, EC 1.1.1.42). Catalysed by isocitrate dehydrogenase: icd.

## Reaction sequence 10
(1) L-Serine => O-Acetyl-L-serine. L-Serine + Acetyl-CoA <=> O-Acetyl-L-serine + CoA (R00586, EC 2.3.1.30). Catalysed by serine O-acetyltransferase: cysE (RF679_08510).
(2) O-Acetyl-L-serine + Hydrogen sulfide => L-Cysteine. O-Acetyl-L-serine + Hydrogen sulfide <=> L-Cysteine + Acetate (R00897, EC 2.5.1.47). Catalysed by cysteine synthase: cysK (RF679_06950).

## Reaction sequence 11 (genes listed for only part of it)
(1) L-Glutamate => L-Glutamyl 5-phosphate. ATP + L-Glutamate <=> ADP + L-Glutamyl 5-phosphate (R00239, EC 2.7.2.11). Catalysed by glutamate 5-kinase: proB (RF679_16035).
(2) L-Glutamyl 5-phosphate => L-Glutamate 5-semialdehyde. Reaction R03313.
(3) L-Glutamate 5-semialdehyde => (S)-1-Pyrroline-5-carboxylate. L-Glutamate 5-semialdehyde <=> (S)-1-Pyrroline-5-carboxylate + H2O (R03314). Non-enzymatic.
(4) (S)-1-Pyrroline-5-carboxylate => L-Proline. L-Proline + NADP+ <=> (S)-1-Pyrroline-5-carboxylate + NADPH + H+ (R01251, EC 1.5.1.2). Catalysed by pyrroline-5-carboxylate reductase: proC (RF679_14860).

## Reaction sequence 12 (genes listed for only part of it)
(1) Phosphoenolpyruvate + D-Erythrose 4-phosphate => 2-Dehydro-3-deoxy-D-arabino-heptonate 7-phosphate. Phosphoenolpyruvate + D-Erythrose 4-phosphate + H2O <=> 2-Dehydro-3-deoxy-D-arabino-heptonate 7-phosphate + Orthophosphate (R01826, EC 2.5.1.54). Catalysed by 3-deoxy-7-phosphoheptulonate synthase: aroG (RF679_08790).
(2) 2-Dehydro-3-deoxy-D-arabino-heptonate 7-phosphate => 3-Dehydroquinate. Reaction R03083.
(3) 3-Dehydroquinate => 3-Dehydroshikimate. 3-Dehydroquinate <=> 3-Dehydroshikimate + H2O (R03084, EC 4.2.1.10). Catalysed by 3-dehydroquinate dehydratase II: aroQ (RF679_12515).
(4) 3-Dehydroshikimate => Shikimate. Shikimate + NADP+ <=> 3-Dehydroshikimate + NADPH + H+ (R02413, EC 1.1.1.25). Catalysed by shikimate dehydrogenase: aroE (RF679_12475).
(5) Shikimate => Shikimate 3-phosphate. Reaction R02412.
(6) Shikimate 3-phosphate => 5-O-(1-Carboxyvinyl)-3-phosphoshikimate. Phosphoenolpyruvate + Shikimate 3-phosphate <=> Orthophosphate + 5-O-(1-Carboxyvinyl)-3-phosphoshikimate (R03460, EC 2.5.1.19). Catalysed by 3-phosphoshikimate 1-carboxyvinyltransferase: aroA (RF679_12090).
(7) 5-O-(1-Carboxyvinyl)-3-phosphoshikimate => Chorismate. 5-O-(1-Carboxyvinyl)-3-phosphoshikimate <=> Chorismate + Orthophosphate (R01714, EC 4.2.3.5). Catalysed by chorismate synthase: aroC (RF679_10755).

## Reaction sequence 13 (genes listed for only part of it)
(1) Ammonia => Carbamoyl phosphate. Reaction R00149.
(2) Carbamoyl phosphate + L-Ornithine => L-Citrulline. Carbamoyl phosphate + L-Ornithine <=> Orthophosphate + L-Citrulline (R01398, EC 2.1.3.3). Catalysed by ornithine carbamoyltransferase: argF (RF679_08845).
(3) L-Citrulline + L-Aspartate => N-(L-Arginino)succinate. Reaction R01954.
(4) N-(L-Arginino)succinate => L-Arginine + Fumarate. N-(L-Arginino)succinate <=> Fumarate + L-Arginine (R01086, EC 4.3.2.1). Catalysed by argininosuccinate lyase: argH (RF679_07010).
(5) L-Arginine => L-Ornithine + Urea. L-Arginine + H2O <=> L-Ornithine + Urea (R00551, EC 3.5.3.1). Catalysed by arginase: rocF (RF679_16030).

## Reaction sequence 14 (genes listed for only part of it)
(1) Pyruvate => (R)-2-Methylmalate. Reaction R07399.
(2) (R)-2-Methylmalate => 2-Methylmaleate. (R)-2-Methylmalate <=> 2-Methylmaleate + H2O (R03896, EC 4.2.1.35). Catalysed by 3-isopropylmalate/(R)-2-methylmalate dehydratase large subunit: leuC (RF679_10750); 3-isopropylmalate/(R)-2-methylmalate dehydratase small subunit: leuD (RF679_10740).
(3) 2-Methylmaleate => D-erythro-3-Methylmalate. 2-Methylmaleate + H2O <=> D-erythro-3-Methylmalate (R03898, EC 4.2.1.35). Catalysed by 3-isopropylmalate/(R)-2-methylmalate dehydratase large subunit: leuC; 3-isopropylmalate/(R)-2-methylmalate dehydratase small subunit: leuD.
(4) D-erythro-3-Methylmalate => 2-Oxobutanoate. 2-Oxobutanoate + CO2 + NADH + H+ <=> D-erythro-3-Methylmalate + NAD+ (R00994, EC 1.1.1.85). Catalysed by 3-isopropylmalate dehydrogenase: leuB (RF679_10735).

## Reaction sequence 15 (genes listed for only part of it)
(1) 3-Phospho-D-glycerate <=> 3-Phosphonooxypyruvate. Reaction R01513.
(2) 3-Phosphonooxypyruvate <=> O-Phospho-L-serine. O-Phospho-L-serine + 2-Oxoglutarate <=> 3-Phosphonooxypyruvate + L-Glutamate (R04173, EC 2.6.1.52). Catalysed by phosphoserine aminotransferase: serC (RF679_12105).
(3) O-Phospho-L-serine => L-Serine. O-Phospho-L-serine + H2O <=> L-Serine + Orthophosphate (R00582, EC 3.1.3.3). Catalysed by phosphoserine phosphatase: serB (RF679_09935).

## Further reactions
L-Homocysteine => L-Methionine. 5-Methyltetrahydrofolate + L-Homocysteine <=> Tetrahydrofolate + L-Methionine (R00946, EC 2.1.1.13). Catalysed by 5-methyltetrahydrofolate--homocysteine methyltransferase: metH (RF679_18210).
L-Threonine => 2-Oxobutanoate. L-Threonine <=> 2-Oxobutanoate + Ammonia (R00996, EC 4.3.1.19). Catalysed by threonine dehydratase: ilvA (RF679_04225).
L-Methionine => S-Adenosyl-L-methionine. Orthophosphate + Diphosphate + S-Adenosyl-L-methionine <=> ATP + L-Methionine + H2O (R00177, EC 2.5.1.6). Catalysed by S-adenosylmethionine synthetase: metK (RF679_04050).
O-Phospho-L-homoserine => L-Threonine. O-Phospho-L-homoserine + H2O <=> L-Threonine + Orthophosphate (R01466, EC 4.2.3.1). Catalysed by threonine synthase: thrC (RF679_07090).
D-Fructose 1,6-bisphosphate <=> D-Glyceraldehyde 3-phosphate. D-Fructose 1,6-bisphosphate <=> Glycerone phosphate + D-Glyceraldehyde 3-phosphate (R01068, EC 4.1.2.13). Catalysed by fructose-bisphosphate aldolase, class II: fba (RF679_05130).
3-(4-Hydroxyphenyl)pyruvate => L-Tyrosine. L-Tyrosine + 2-Oxoglutarate <=> 3-(4-Hydroxyphenyl)pyruvate + L-Glutamate (R00734, EC 2.6.1.9). Catalysed by histidinol-phosphate aminotransferase: hisC.
L-Arogenate => L-Phenylalanine. L-Arogenate <=> L-Phenylalanine + H2O + CO2 (R00691, EC 4.2.1.51, 4.2.1.91). Catalysed by cyclohexadienyl dehydratase: aroQ; chorismate mutase / prephenate dehydratase: pheA.
alpha-Isopropylmalate => (2R,3S)-3-Isopropylmalate. (2R,3S)-3-Isopropylmalate <=> alpha-Isopropylmalate (R10170, EC 4.2.1.33). Catalysed by 3-isopropylmalate/(R)-2-methylmalate dehydratase large subunit: leuC; 3-isopropylmalate/(R)-2-methylmalate dehydratase small subunit: leuD.
(2R,3S)-3-Isopropylmalate => 4-Methyl-2-oxopentanoate. (2R,3S)-3-Isopropylmalate + NAD+ <=> 4-Methyl-2-oxopentanoate + CO2 + NADH + H+ (R10052, EC 1.1.1.85). Catalysed by 3-isopropylmalate dehydrogenase: leuB.
L-Threonine <=> Glycine. L-Threonine <=> Glycine + Acetaldehyde (R00751, EC 4.1.2.48). Catalysed by threonine aldolase: ltaE (RF679_11855).
Glycine <=> L-Serine. 5,10-Methylenetetrahydrofolate + Glycine + H2O <=> Tetrahydrofolate + L-Serine (R00945, EC 2.1.2.1). Catalysed by glycine hydroxymethyltransferase: glyA (RF679_14085).
L-Serine => Pyruvate. L-Serine <=> Pyruvate + Ammonia (R00220, EC 4.3.1.19). Catalysed by threonine dehydratase: ilvA.
(S)-1-Pyrroline-5-carboxylate => L-Proline. L-Proline + NAD+ <=> (S)-1-Pyrroline-5-carboxylate + NADH + H+ (R01248, EC 1.5.1.2). Catalysed by pyrroline-5-carboxylate reductase: proC.
O-Phospho-L-serine => L-Cysteine. O-Phospho-L-serine + Hydrogen sulfide <=> L-Cysteine + Orthophosphate (R07274, EC 2.5.1.47). Catalysed by cysteine synthase: cysK.
L-Phenylalanine => L-Tyrosine. Tetrahydrobiopterin + L-Phenylalanine + Oxygen <=> Dihydrobiopterin + L-Tyrosine + H2O (R01795, EC 1.14.16.1). Catalysed by phenylalanine-4-hydroxylase: phhA (RF679_04015).
O-Acetyl-L-serine => S-Sulfo-L-cysteine. O-Acetyl-L-serine + Thiosulfate <=> S-Sulfo-L-cysteine + Acetate (R03132, EC 2.5.1.144). Catalysed by S-sulfo-L-cysteine synthase (O-acetyl-L-serine-dependent): cysM (RF679_12045).
L-Histidinol => L-Histidine. L-Histidinol + 2 NAD+ + H2O <=> L-Histidine + 2 NADH + 2 H+ (R01158, EC 1.1.1.23). Catalysed by histidinol dehydrogenase: hisD.

Name of this pathway: Biosynthesis of amino acids - Affinundibacterium cyanobacteriorum
KEGG pathway ucy01230
Class: Pathway map

## Modules complete in this genome
Valine/isoleucine biosynthesis, pyruvate => valine / 2-oxobutanoate => isoleucine (M00019)
Cysteine biosynthesis, serine => cysteine (M00021)
Tryptophan biosynthesis, chorismate => tryptophan (M00023)
Phenylalanine biosynthesis, chorismate => phenylpyruvate => phenylalanine (M00024)
Tyrosine biosynthesis, chorismate => HPP => tyrosine (M00025)
Histidine biosynthesis, PRPP => histidine (M00026)
Ornithine biosynthesis, glutamate => ornithine (M00028)
Citrate cycle, first carbon oxidation, oxaloacetate => 2-oxoglutarate (M00010)
Glycolysis, core module involving three-carbon compounds (M00002)
Pentose phosphate pathway, non-oxidative phase, fructose-6P => ribose-5P (M00007)
Proline biosynthesis, glutamate => proline (M00015)
Lysine biosynthesis, succinyl-DAP pathway, aspartate => lysine (M00016)
Isoleucine biosynthesis, threonine => 2-oxobutanoate => isoleucine (M00570)
Leucine biosynthesis, 2-oxoisovalerate => 2-oxoisocaproate (M00432)
